Alcanivorax-pacificus (paromita98/RECONSTRUCTION-OF-GENOME-SCALE-METABOLIC-MODEL): ethylene biosynthesis I (plants)
Organism: Isoalcanivorax pacificus
3 reactions and 2 genes.

reaction | equation | compartment | EC | gene rule | PMID
ATP:L-methionine S-adenosyltransferase | H2O + ATP + L-Methionine => PPi + Phosphate + H+ + S-Adenosyl-L-methionine | cytosol | 2.5.1.6, 2.4.2.13 | NZ_CP004387_1_159737_158616 | -
S-adenosyl-L-methionine methylthioadenosine-lyase (1-aminocyclopropane-1-carboxylate-forming) | S-Adenosyl-L-methionine <=> H+ + 5-Methylthioadenosine + 1-Aminocyclopropane-1-carboxylate | cytosol | 4.4.1.14 | NZ_CP004387_1_3629964_3631079 | -
ATP:L-selenomethione S-adenosyltransferase | H2O + ATP + Selenomethionine => PPi + Phosphate + H+ + Se-Adenosylselenomethionine | cytosol | 2.5.1.6, 2.4.2.13 | NZ_CP004387_1_159737_158616 | -